One subsystem of Skeletal Muscle ['T1(81384)'] (ACabbia/tissueModels-distance), a genome-scale metabolic model of an organism or community that the file does not name: 5 reactions and 11 genes.
The model file names no subsystems; reactions are grouped by the subsystem or pathway that their identifiers have in BiGG, VMH, KEGG or MetaCyc, so a group may be only a fragment of its pathway.

1. Phenylacetyl-CoA:L-glutamine alpha-N-phenylacetyltransferase, EC 2.3.1.14
   L-glutamine + phenylacetyl-CoA(4-) -> coenzyme A(4-) + N(2)-phenylacetyl-L-glutaminate  (cytoplasm)

2. phenylalanine transaminase (m), EC 2.6.1.1, 2.6.1.5, 2.6.1.57
   2-oxoglutarate(2-) + L-phenylalanine <-> L-glutamate(1-) + keto-phenylpyruvate  (mitochondrion)
   Genes: HGNC:11573 or HGNC:4433

3. L-Phenylalanine carboxy-lyase, EC 4.1.1.28, 4.1.1.53
   H+ + L-phenylalanine -> CO2 + 2-phenylethanaminium  (cytoplasm)
   Genes: HGNC:2719

4. Phenethylamine oxidase, EC 1.4.3.21, 1.4.3.22, 1.4.3.4
   H2O + dioxygen + 2-phenylethanaminium -> hydrogen peroxide + ammonium + phenylacetaldehyde  (cytoplasm)
   Genes: HGNC:6834 or HGNC:80 or HGNC:6833 or HGNC:549 or HGNC:549

5. Phenylacetaldehyde:NAD+ oxidoreductase Phenylalanine metabolism / Styrene degradation EC:1.2.1.5 EC:1.2.1.39
   H2O + NAD(1-) + phenylacetaldehyde -> 2 H+ + NADH(2-) + phenylacetate  (cytoplasm)
   Genes: HGNC:405 or HGNC:409 or HGNC:410 or HGNC:411

Genes: HGNC:6834, HGNC:80, HGNC:6833, HGNC:549, HGNC:11573, HGNC:4433, HGNC:2719, HGNC:405, HGNC:409, HGNC:410, HGNC:411

Subsystem: Phenylalanine metabolism